ArabidopsisCoreModel_any_kinetic (ankueken/network_reduction_by_balanced_complexes): arginine synthesis
Organism: Arabidopsis thaliana
14 reactions and 8 genes.

1. A-Glu kinase (AGluK_f), EC 2.7.2.8
   ATP + Acetylglutamate => ADP + Acetylglutamate 5-phosphate  (chloroplast)
   Genes: 6* (NAGK [AT3G57560])

2. A-GluP reductase (AGluPR_h_f), EC 1.2.1.38
   H+, proton + NADPH + Acetylglutamate 5-phosphate => NADP+ + Orthophosphate + Acetylglutamate 5-semialdehyde  (chloroplast)
   Genes: AT2G19940

3. A-Orn transaminase (AOrnTA_h_f), EC 2.6.1.11
   Glutamate + Acetylglutamate 5-semialdehyde => alpha-Ketoglutarate, 2-Oxoglutarate + Acetylornithine  (chloroplast)
   Genes: WIN1 [AT1G80600]

4. A-Orn:A-Glu acetyltransferase (AOrnAGluAcT_h_f), EC 2.3.1.35
   Glutamate + Acetylornithine => Acetylglutamate + Ornithine  (chloroplast)
   Genes: AT2G37500

5. A-Orn:A-Glu acetyltransferase (AOrnAGluAcT_h_b), EC 2.3.1.35
   Acetylglutamate + Ornithine => Glutamate + Acetylornithine  (chloroplast)
   Genes: AT2G37500

6. A-Orn transaminase (AOrnTA_h_b), EC 2.6.1.11
   alpha-Ketoglutarate, 2-Oxoglutarate + Acetylornithine => Glutamate + Acetylglutamate 5-semialdehyde  (chloroplast)
   Genes: WIN1 [AT1G80600]

7. A-GluP reductase (AGluPR_h_b), EC 1.2.1.38
   NADP+ + Orthophosphate + Acetylglutamate 5-semialdehyde => H+, proton + NADPH + Acetylglutamate 5-phosphate  (chloroplast)
   Genes: AT2G19940

8. A-Glu kinase (AGluK_b), EC 2.7.2.8
   ADP + Acetylglutamate 5-phosphate => ATP + Acetylglutamate  (chloroplast)
   Genes: 6* (NAGK [AT3G57560])

9. Orn carbamoyltransferase (OrnCMT_h_f), EC 2.1.3.3
   H+, proton + Ornithine + Carbamoyl phosphate => Orthophosphate + Citrulline  (chloroplast)
   Genes: OTC [AT1G75330]

10. Arg-SCA synthase (ArgSCAS_h_f), EC 6.3.4.5
   ATP + Citrulline + Aspartate => 3 H+, proton + Diphosphate, Pyrophosphate + Adenosine 5-phosphate + Argininosuccinate  (chloroplast)
   Genes: AT4G24830

11. Arg-SCA synthase (ArgSCAS_h_b), EC 6.3.4.5
   3 H+, proton + Diphosphate, Pyrophosphate + Adenosine 5-phosphate + Argininosuccinate => ATP + Citrulline + Aspartate  (chloroplast)
   Genes: AT4G24830

12. Orn carbamoyltransferase (OrnCMT_h_b), EC 2.1.3.3
   Orthophosphate + Citrulline => H+, proton + Ornithine + Carbamoyl phosphate  (chloroplast)
   Genes: OTC [AT1G75330]

13. Arg-SCA lyase (ArgSCAL_h_f), EC 4.3.2.1
   Argininosuccinate => Arginine + Fumarate  (chloroplast)
   Genes: AT5G10920

14. Arg-SCA lyase (ArgSCAL_h_b), EC 4.3.2.1
   Arginine + Fumarate => Argininosuccinate  (chloroplast)
   Genes: AT5G10920